One subsystem of Path2Models BMID000000142559, a genome-scale metabolic model of Clostridium acidurici (strain ATCC 7906 / DSM 604 / KCTC 5404 / 9a): 3 reactions and 7 genes.
The model assigns no subsystems; reactions are grouped by the KEGG pathway of their KEGG reaction, so a group may be only a fragment of its pathway. Arrows are two-way because the pipeline did not curate directions.

- 2 H(+) + reduced ferredoxin + H2O + ATP + acetylene ⇌ oxidized ferredoxin + ADP + phosphate + ethene in the intracellular. reduced ferredoxin:acetylene oxidoreductase (ATP-hydrolysing) (EC 1.18.6.1), encoded by Curi_c03680 or Curi_c21590 or Curi_c21600 or Curi_c21610 or Curi_c21640 or Curi_c21650.
- H(+) + NADH(2-) + trans-3-Chloroallyl aldehyde ⇌ 3-chloroprop-2-en-1-ol + NAD(+) in the intracellular. trans-3-Chloro-2-propene-1-ol:NAD+ oxidoreductase (EC 1.1.1.1), encoded by Curi_c26880.
- H(+) + NADH(2-) + cis-3-Chloroallyl aldehyde ⇌ cis-3-chloroprop-2-en-1-ol + NAD(+) in the intracellular. cis-3-chloro-2-propene-1-ol:NAD+ oxidoreductase (EC 1.1.1.1), encoded by Curi_c26880.

Genes: Curi_c03680, Curi_c21590, Curi_c21600, Curi_c21610, Curi_c21640, Curi_c21650, Curi_c26880

Subsystem: Chloroalkane and chloroalkene degradation